filtered-Reactions.tbl (DriesClose/Validation-PaRMMoSaHN): putrescine degradation I
Organism: an organism or community that the file does not name
4 reactions and 2 genes.

1. 3-aminopropanal:NAD+ oxidoreductase (rxn00653_c0), EC 1.2.1.3, 1.1.1.70
   2 H+ + NADH + beta-Alanine <-> H2O + NAD + 3-Aminopropanal  (cytosol)
   Genes: EGBHEG_12345

2. putrescine:2-oxoglutarate aminotransferase (rxn00856_c0), EC 2.6.1.82
   2-Oxoglutarate + Putrescine -> L-Glutamate + 4-Aminobutanal  (cytosol)
   Genes: EGBHEG_09505

3. 4-aminobutanal:NAD+ 1-oxidoreductase (rxn01851_c0), EC 1.2.1.3, 1.1.1.70
   H2O + NAD + 4-Aminobutanal -> 2 H+ + NADH + GABA  (cytosol)
   Genes: EGBHEG_12345

4. rxn05118 (rxn05118_c0), EC 2.6.1.82
   4-Aminobutanal <-> H2O + 1-Pyrroline  (cytosol)
   Genes: EGBHEG_09505